cis-vaccenate biosynthesis in Pseudomonas putida KT2440
Subsystem of RA7 (SystemsBioinformatics/pub-data), a genome-scale metabolic model of Pseudomonas putida KT2440. It holds 4 reactions and 5 genes.

1. beta ketoacyl-acyl carrier protein synthase II;3-oxo-cis-vaccenoyl-[acp] synthase (2.3.1.179-RXN), EC 2.3.1.179
   Malonyl-acyl-carrierprotein- + H+ + O-(S-9Z-hexadecenoylpantetheine-4'-phosphoryl)-L-serine residue -> 3-oxo-cis-vaccenoyl-ACPs + Acyl carrier protein + CO2  (system)
   Genes: PP_1916

2. 3-oxo-cis-vaccenoyl-[acp] reductase (RXN-9556), EC 1.1.1.100
   3-oxo-cis-vaccenoyl-ACPs + NADPH + H+ -> NADP+ + (R)-3-hydroxy-cis-vacc-11-enoyl-[acp]  (system)
   Genes: PP_0581 or PP_1914

3. 3-hydroxy cis vaccenoyl-[acp] dehydratase (RXN-9557), EC 4.2.1.59
   (R)-3-hydroxy-cis-vacc-11-enoyl-[acp] -> H2O + a ( 2-trans-11-cis)-octadeca-2,11-dienoyl-[acyl-carrier protein]  (system)
   Genes: PP_1602

4. cis-vaccenoyl-[acp] thioesterase (RXN-9555), EC 3.1.2.14
   Cis-vaccenoyl-ACPs + H2O -> Acyl carrier protein + cis-vaccenate + H+  (system)
   Genes: PP_2318

Genes: PP_0581, PP_1914, PP_1602, PP_1916, PP_2318